AGORA2 Bifidobacterium animalis lactis Bi 07: Nucleotide interconversion
Organism: Bifidobacterium animalis lactis Bi 07
42 reactions and 23 genes.

- AMP + ATP ⇌ 2 ADP in the cytosol. Adenylate Kinase (EC 2.7.4.3), encoded by 742729.3.407_17.peg. Rhea 12976; KEGG R00127; MetaNetX MNXR95450.
- AMP + dTTP ⇌ ADP + dTDP in the cytosol. adenylate kinase (dTTP), encoded by 742729.3.407_17.peg.
- AMP + triphosphate(5-) ⇌ ADP + Diphosphate in the cytosol. adenylate kinase (Inorganic triphosphate) (EC 2.7.4.3), encoded by 742729.5.peg.415. MetaNetX MNXR480.
- AMP + GTP ⇌ ADP + GDP in the cytosol. Adentylate Kinase (GTP) (EC 2.7.4.10, 2.7.4.4), encoded by 742729.3.407_17.peg. MetaNetX MNXR95452.
- ATP → 3,5-cyclic AMP(1-) + Diphosphate in the cytosol. Adenylate Cyclase (EC 4.6.1.1), encoded by 742729.5.peg.88. Rhea 15392; KEGG R00089; MetaNetX MNXR95444.
- ADPribose + Water → AMP + 2 proton + alpha-D-Ribose 5-phosphate in the cytosol. ADPribose Diphosphatase (EC 3.6.1.13), encoded by 742729.5.peg.986 or 742729.5.peg.982. MetaNetX MNXR95480.
- L-aspartate + GTP + IMP → N6-(1,2-Dicarboxyethyl)-AMP + GDP + 2 proton + hydrogenphosphate in the cytosol. Adenylosuccinate Synthase (EC 6.3.4.4), encoded by 742729.3.125.peg. Rhea 15756; KEGG R01135; MetaNetX MNXR95495.
- Water + adenosine 3,5-bismonophosphate(4-) → AMP + hydrogenphosphate in the cytosol. 3, 5-Bisphosphate Nucleotidase (EC 3.1.3.7, 3.1.3.97), no gene assigned. Rhea 10043; KEGG R00188; MetaNetX MNXR96321.
- ATP + Ammonium + UTP → ADP + CTP + 2 proton + hydrogenphosphate in the cytosol. CTP Synthase (NH3) (EC 6.3.4.2), encoded by 742729.5.peg.925. Rhea 16600; KEGG R00571; MetaNetX MNXR96944.
- AMP + CTP ⇌ ADP + CDP in the cytosol. adenylate kinase (CTP), encoded by 742729.3.407_17.peg.
- CDP + Reduced thioredoxin → dCDP + Water + Oxidized thioredoxin in the cytosol. Ribonucleoside-Diphosphate Reductase (CDP) (EC 1.17.4.1), encoded by 742729.5.peg.338 and 742729.5.peg.339 and 742729.5.peg.337. KEGG R02024; MetaNetX MNXR104064.
- AMP + dCTP ⇌ ADP + dCDP in the cytosol. adenylate kinase (dCTP), encoded by 742729.3.407_17.peg.
- CTP + Reduced thioredoxin → dCTP + Water + Oxidized thioredoxin in the cytosol. ribonucleoside-triphosphate reductase (CTP) (EC 1.17.4.2), encoded by 742729.5.peg.1323. KEGG R02022; MetaNetX MNXR104076.
- ATP + dGMP ⇌ ADP + dGDP in the cytosol. Deoxyguanylate Kinase (dGMP:ATP) (EC 2.7.4.12, 2.7.4.13, 2.7.4.8), encoded by 742729.5.peg.642. Rhea 12700; KEGG R02090; MetaNetX MNXR97320.
- AMP + dGTP ⇌ ADP + dGDP in the cytosol. adenylate kinase (dGTP), encoded by 742729.3.407_17.peg.
- Water + IMP + Nicotinamide adenine dinucleotide → proton + Nicotinamide adenine dinucleotide - reduced + Xanthosine 5-phosphate in the cytosol. IMP Dehydrogenase (EC 1.1.1.205), encoded by 742729.3.959_19.peg. Rhea 11711; KEGG R01130; MetaNetX MNXR100830.
- ATP + L-glutamine + Water + Xanthosine 5-phosphate → AMP + L-glutamate + GMP + 2 proton + Diphosphate in the cytosol. GMP Synthase (EC 6.3.5.2), encoded by 742729.3.528_17.peg or 742729.3.766_18.peg. Rhea 11683; KEGG R01231; MetaNetX MNXR100384.
- ATP + GMP ⇌ ADP + GDP in the cytosol. Guanylate Kinase (GMP:ATP) (EC 2.7.4.8), encoded by 742729.5.peg.642. Rhea 20783; KEGG R00332; MetaNetX MNXR100144.
- dATP + GMP ⇌ dADP + GDP in the cytosol. guanylate kinase (GMPdATP) (EC 2.7.4.8), encoded by 742729.5.peg.642. MetaNetX MNXR69139.
- AMP + dATP ⇌ ADP + dADP in the cytosol. adenylate kinase (dATP), encoded by 742729.3.407_17.peg.
- ATP + dAMP(2-) ⇌ ADP + dADP in the cytosol. ATP:AMP Phosphotransferase Ec:2.7.4.11, encoded by 742729.5.peg.415. MetaNetX MNXR68634.
- GMP + Water → Guanosine + hydrogenphosphate in the cytosol. 5-Nucleotidase (GMP) (EC 3.1.3.5), encoded by 742729.5.peg.476. Rhea 27717; KEGG R01227; MetaNetX MNXR100381.
- Guanosine + Water → Guanine + D-ribose in the cytosol. Guanosine ribohydrolase (EC 3.2.2.1), encoded by 742729.5.peg.1501 or 742729.5.peg.1253 or 742729.5.peg.1443. MetaNetX MNXR69180.
- Water + Xanthosine 5-phosphate → hydrogenphosphate + xanthosine in the cytosol. 5-Nucleotidase (XMP) (EC 3.1.3.5), encoded by 742729.5.peg.476. Rhea 28533; KEGG R02719; MetaNetX MNXR102029.
- Water + xanthosine → D-ribose + Xanthine in the cytosol. Xanthosine hydrolase (EC 3.2.2.8), encoded by 742729.5.peg.1501 or 742729.5.peg.1253 or 742729.5.peg.1443. MetaNetX MNXR70077.
- Water + Inosine → Hypoxanthine + D-ribose in the cytosol. Inosine hydrolase (EC 3.2.2.8), encoded by 742729.5.peg.1501 or 742729.5.peg.1253 or 742729.5.peg.1443. MetaNetX MNXR69281.
- dAMP(2-) + Water → 2-deoxyadenosine + hydrogenphosphate in the cytosol. 5-Nucleotidase (dAMP) (EC 3.1.3.5, 3.1.3.89), encoded by 742729.5.peg.476. Rhea 29374; KEGG R02088; MetaNetX MNXR102036.
- 2-deoxyadenosine + Water + proton → Deoxyinosine + Ammonium in the cytosol. Deoxyadenosine Deaminase (EC 3.5.4.4), encoded by 742729.5.peg.964. Rhea 28193; KEGG R02556; MetaNetX MNXR97076.
- AMP + Water → Adenosine + hydrogenphosphate in the cytosol. 5-Nucleotidase (AMP) (EC 3.1.3.5), encoded by 742729.5.peg.476. Rhea 29378; KEGG R00183; MetaNetX MNXR102037.
- dGMP + Water → Deoxyguanosine + hydrogenphosphate in the cytosol. 5-Nucleotidase (dGMP) (EC 3.1.3.5, 3.1.3.89), encoded by 742729.5.peg.476. Rhea 29382; KEGG R01968; MetaNetX MNXR102038.
- ADP + Reduced thioredoxin → dADP + Water + Oxidized thioredoxin in the cytosol. Ribonucleoside-Diphosphate Reductase (ADP) (EC 1.17.4.1), encoded by 742729.5.peg.338 and 742729.5.peg.339 and 742729.5.peg.337. KEGG R02017; MetaNetX MNXR104060.
- GDP + Reduced thioredoxin → dGDP + Water + Oxidized thioredoxin in the cytosol. Ribonucleoside-Diphosphate Reductase (GDP) (EC 1.17.4.1), encoded by 742729.5.peg.338 and 742729.5.peg.339 and 742729.5.peg.337. KEGG R02019; MetaNetX MNXR104062.
- Reduced thioredoxin + UDP → dUDP + Water + Oxidized thioredoxin in the cytosol. Ribonucleoside-Diphosphate Reductase (UDP) (EC 1.17.4.1), encoded by 742729.5.peg.338 and 742729.5.peg.339 and 742729.5.peg.337. KEGG R02018; MetaNetX MNXR104066.
- AMP + dUTP ⇌ ADP + dUDP in the cytosol. adenylate kinase (dUTP), encoded by 742729.3.407_17.peg.
- ATP + dUMP ⇌ ADP + dUDP in the cytosol. ATP:dUMP Phosphotransferase (EC 3.2.1.18), encoded by 742729.5.peg.784. MetaNetX MNXR70065.
- ATP + Reduced thioredoxin → dATP + Water + Oxidized thioredoxin in the cytosol. ribonucleoside-triphosphate reductase (ATP) (EC 1.17.4.2), encoded by 742729.5.peg.1323. KEGG R02014; MetaNetX MNXR104070.
- GTP + Reduced thioredoxin → dGTP + Water + Oxidized thioredoxin in the cytosol. ribonucleoside-triphosphate reductase (GTP) (EC 1.17.4.2), encoded by 742729.5.peg.1323. KEGG R02020; MetaNetX MNXR104073.
- Reduced thioredoxin + UTP → dUTP + Water + Oxidized thioredoxin in the cytosol. ribonucleoside-triphosphate reductase (UTP) (EC 1.17.4.2), encoded by 742729.5.peg.1323. KEGG R02023; MetaNetX MNXR104079.
- dUMP + 5,10-Methylenetetrahydrofolate → 7,8-Dihydrofolate + dTMP in the cytosol. Thymidylate Synthase (EC 2.1.1.45), encoded by 742729.3.460_20.peg. KEGG R02101; MetaNetX MNXR104889.
- ATP + dTMP → ADP + dTDP in the cytosol. DTMP Kinase (EC 2.7.4.12, 2.7.4.13, 2.7.4.9), encoded by 742729.5.peg.228. Rhea 13520; KEGG R02094; MetaNetX MNXR97804.
- ATP + UMP ⇌ ADP + UDP in the cytosol. UMP Kinase (EC 2.7.4.14, 2.7.4.22, 2.7.4.4), encoded by 742729.5.peg.784. KEGG R00158; MetaNetX MNXR105118.
- AMP + UTP ⇌ ADP + UDP in the cytosol. Uridine triphosphate:AMP phosphotransferase (EC 2.7.4.10), encoded by 742729.3.407_17.peg. MetaNetX MNXR73615.